The Consensus Genome-Scale Metabolic Model of Kluyveromyces marxianus (LabFisUFV/KmarxianusEthanol): Other reactions (part 2 of 2)
Organism: Kluyveromyces marxianus
245 reactions and 110 genes.

134. NADPH:quinone oxidoreductase, EC 1.6.5.2
   NADPH [mitochondrion] + quinone [mitochondrion] + 1.86903 prot_W0T5F3 [cytoplasm] -> H+ [mitochondrion] + NADP(+) [mitochondrion] + hydroquinone [mitochondrion]
   Genes: KLMA_10429

135. NADPH:quinone oxidoreductase, EC 1.6.5.2
   NADPH [mitochondrion] + quinone [mitochondrion] + 0.193021 prot_W0T415 [cytoplasm] -> H+ [mitochondrion] + NADP(+) [mitochondrion] + hydroquinone [mitochondrion]
   Genes: NDE1

136. NADPH:quinone oxidoreductase, EC 1.6.5.2
   NADPH [mitochondrion] + quinone [mitochondrion] + 0.740603 prot_W0T527 [cytoplasm] -> H+ [mitochondrion] + NADP(+) [mitochondrion] + hydroquinone [mitochondrion]
   Genes: NDI1

137. nitric oxide, NAD(P)H2:oxygen oxidoreductase, EC 1.14.12.17
   H+ + NADH + 2 oxygen + 2 nitric oxide + 4.82548 prot_W0TB73 -> NAD + 2 nitrate  (cytoplasm)
   Genes: YHB1

138. nitric oxide, NADPH2:oxygen oxidoreductase, EC 1.14.12.17
   H+ + NADPH + 2 oxygen + 2 nitric oxide + 4.82548 prot_W0TB73 -> NADP(+) + 2 nitrate  (cytoplasm)
   Genes: YHB1

139. O-acetyl-L-homoserine:methanethiol 3-amino-3-carboxypropyltransferase;, EC 2.5.1.49
   methanethiol + O-acetyl-L-homoserine + 0.821373 prot_W0T8A1 -> acetate + H+ + L-methionine  (cytoplasm)
   Genes: MET17

140. L-methionine:thioredoxin-disulfide S-oxidoreductase [L-methionine (R)-S-oxide-forming], EC 1.8.4.14
   H2O + L-methionine + TRX1 disulphide + 0.0940237 prot_W0TAB3 -> TRX1 + L-methionine (R)-S-oxide  (cytoplasm)
   Genes: KLMA_40301

141. L-methionine:thioredoxin-disulfide S-oxidoreductase [L-methionine (R)-S-oxide-forming] (reversible), EC 1.8.4.14
   TRX1 + L-methionine (R)-S-oxide + 0.204653 prot_W0TAB3 -> H2O + L-methionine + TRX1 disulphide  (cytoplasm)
   Genes: KLMA_40301

142. peroxisomal acyl-CoA thioesterase (4:0)
   H2O + butanoyl-CoA + 113.009 prot_W0TCM8 -> CoA + H+ + butyrate  (cytoplasm)
   Genes: TES1

143. phosphatidylcholine acylhydrolase, EC 3.1.1.5
   2 H2O + phosphatidylcholine + 7.73325 prot_W0TDF9 -> 2 fatty acid + sn-glycero-3-phosphocholine  (cytoplasm)
   Genes: NTE1

144. phosphatidylcholine acylhydrolase, EC 3.1.1.5
   2 H2O + phosphatidylcholine + 3.30148 prot_W0T2S9 -> 2 fatty acid + sn-glycero-3-phosphocholine  (cytoplasm)
   Genes: PLB

145. phosphatidylcholine acylhydrolase, EC 3.1.1.5
   2 H2O + phosphatidylcholine + 3.66245 prot_W0T759 -> 2 fatty acid + sn-glycero-3-phosphocholine  (cytoplasm)
   Genes: SPO1

146. Propanoate:CoA ligase (AMP-forming), EC 6.2.1.1, 6.2.1.17
   ATP + CoA + propanoate + 13.8321 prot_W0T8F1 -> AMP + diphosphate + H+ + propionyl-CoA  (cytoplasm)
   Genes: ACS1

147. Propanoate:CoA ligase (AMP-forming), EC 6.2.1.1, 6.2.1.17
   ATP + CoA + propanoate + 10.8135 prot_W0TC09 -> AMP + diphosphate + H+ + propionyl-CoA  (cytoplasm)
   Genes: ACS2

148. sn-glycerol 3-phosphate:quinone oxidoreductase, EC 1.1.5.3
   glycerol 3-phosphate [mitochondrion] + quinone [mitochondrion] + 1.85224 prot_W0T8R1 [cytoplasm] -> dihydroxyacetone phosphate [mitochondrion] + 2 H+ [mitochondrion] + hydroquinone [mitochondrion]
   Genes: GUT2

149. sn-glycerol 3-phosphate:ubiquinone oxidoreductase, EC 1.1.5.3
   glycerol 3-phosphate [mitochondrion] + ubiquinone-6 [mitochondrion] + 18.9253 prot_W0T8R1 [cytoplasm] -> dihydroxyacetone phosphate [mitochondrion] + ubiquinol-6 [mitochondrion]
   Genes: GUT2

150. succinate:NAD+ oxidoreductase, EC 1.3.1.6
   fumarate + H+ + NADH + 2.79911 prot_W0TBT9 -> NAD + succinate  (cytoplasm)
   Genes: KLMA_30274

151. thiamin diphosphatase
   2 H2O [extracellular] + TDP [extracellular] + 2.49662 prot_W0T6Q2 [cytoplasm] -> 3 H+ [extracellular] + 2 phosphate [extracellular] + thiamine [extracellular]
   Genes: PHO3

152. thiamin phosphatase
   H2O [extracellular] + TMP [extracellular] + 2.49662 prot_W0T6Q2 [cytoplasm] -> 2 H+ [extracellular] + phosphate [extracellular] + thiamine [extracellular]
   Genes: PHO3

153. [eIF5A-precursor]-deoxyhypusine:NAD+ oxidoreductase, EC 2.5.1.46
   H+ + NADH + N-(4-aminobutylidene)-[eIF5A-precursor]-lysine + 1.94766 prot_W0TJ83 -> NAD + [eIF5A-precursor]-deoxyhypusine  (cytoplasm)
   Genes: DYS1

154. [eIF5A-precursor]-deoxyhypusine:NAD+ oxidoreductase (reversible), EC 2.5.1.46
   NAD + [eIF5A-precursor]-deoxyhypusine + 1.94766 prot_W0TJ83 -> H+ + NADH + N-(4-aminobutylidene)-[eIF5A-precursor]-lysine  (cytoplasm)
   Genes: DYS1

155. dehydrospermidine:[enzyme]-lysine N-4-aminobutylidenetransferase (reversible), EC 2.5.1.46
   trimethylenediamine + N-(4-aminobutylidene)-[eIF5A-precursor]-lysine + 7.10871 prot_W0TJ83 -> 2 H+ + [eIF5A-precursor]-lysine + dehydrospermidine  (cytoplasm)
   Genes: DYS1

156. dehydrospermidine:[enzyme]-lysine N-4-aminobutylidenetransferase, EC 2.5.1.46
   2 H+ + [eIF5A-precursor]-lysine + dehydrospermidine + 5.09205 prot_W0TJ83 -> trimethylenediamine + N-(4-aminobutylidene)-[eIF5A-precursor]-lysine  (cytoplasm)
   Genes: DYS1

157. Spermidine:eIF5A-lysine 4-aminobutyltransferase (propane-1,3-diamine-forming), EC 2.5.1.46
   spermidine + [eIF5A-precursor]-lysine + 5.23243 prot_W0TJ83 -> H+ + trimethylenediamine + [eIF5A-precursor]-deoxyhypusine  (cytoplasm)
   Genes: DYS1

158. spermidine:NAD+ oxidoreductase (reversible), EC 2.5.1.46
   4 H+ + NADH + dehydrospermidine + 5.09205 prot_W0TJ83 -> NAD + spermidine  (cytoplasm)
   Genes: DYS1

159. spermidine:NAD+ oxidoreductase, EC 2.5.1.46
   NAD + spermidine + 5.23243 prot_W0TJ83 -> 4 H+ + NADH + dehydrospermidine  (cytoplasm)
   Genes: DYS1

160. 1-Phosphatidyl-1D-myo-inositol 3,4-bisphosphate 3-phosphohydrolase, EC 3.1.3.64
   H2O + 1-phosphatidyl-1D-myo-inositol 3,4-bisphosphate + 3.30218 prot_W0T8G6 -> phosphate + 1-phosphatidyl-1D-myo-inositol 4-phosphate  (cytoplasm)
   Genes: SAC1

161. 1-Phosphatidyl-1D-myo-inositol 3,4-bisphosphate 3-phosphohydrolase (reversible), EC 3.1.3.64
   phosphate + 1-phosphatidyl-1D-myo-inositol 4-phosphate + 10.8565 prot_W0T8G6 -> H2O + 1-phosphatidyl-1D-myo-inositol 3,4-bisphosphate  (cytoplasm)
   Genes: SAC1

162. 1-Phosphatidyl-1D-myo-inositol 3,4-bisphosphate 3-phosphohydrolase, EC 3.1.3.64
   H2O + 1-phosphatidyl-1D-myo-inositol 3,4-bisphosphate + 3.43395 prot_W0TF20 -> phosphate + 1-phosphatidyl-1D-myo-inositol 4-phosphate  (cytoplasm)
   Genes: YMR1

163. 1-Phosphatidyl-1D-myo-inositol 3,4-bisphosphate 3-phosphohydrolase (reversible), EC 3.1.3.64
   phosphate + 1-phosphatidyl-1D-myo-inositol 4-phosphate + 0.395386 prot_W0TF20 -> H2O + 1-phosphatidyl-1D-myo-inositol 3,4-bisphosphate  (cytoplasm)
   Genes: YMR1

164. 2 ATP[m]+bicarbonate[m]+ammonium[m]<=>2 ADP[m]+carbamoyl phosphate[m]+phosphate[m], EC 6.3.5.5
   ammonium [mitochondrion] + 2 ATP [mitochondrion] + bicarbonate [mitochondrion] + 314.198 prot_W0TD58 [cytoplasm] -> 2 ADP [mitochondrion] + 2 H+ [mitochondrion] + phosphate [mitochondrion] + carbamoyl phosphate [mitochondrion]
   Genes: CPA1

165. 2 ATP[m]+bicarbonate[m]+ammonium[m]<=>2 ADP[m]+carbamoyl phosphate[m]+phosphate[m] (reversible), EC 6.3.5.5
   2 ADP [mitochondrion] + 2 H+ [mitochondrion] + phosphate [mitochondrion] + carbamoyl phosphate [mitochondrion] + 38.7487 prot_W0TD58 [cytoplasm] -> ammonium [mitochondrion] + 2 ATP [mitochondrion] + bicarbonate [mitochondrion]
   Genes: CPA1

166. 2 ATP[m]+bicarbonate[m]+ammonium[m]<=>2 ADP[m]+carbamoyl phosphate[m]+phosphate[m], EC 6.3.5.5
   ammonium [mitochondrion] + 2 ATP [mitochondrion] + bicarbonate [mitochondrion] + 176.942 prot_W0TK04 [cytoplasm] -> 2 ADP [mitochondrion] + 2 H+ [mitochondrion] + phosphate [mitochondrion] + carbamoyl phosphate [mitochondrion]
   Genes: CPA2

167. 2 ATP[m]+bicarbonate[m]+ammonium[m]<=>2 ADP[m]+carbamoyl phosphate[m]+phosphate[m] (reversible), EC 6.3.5.5
   2 ADP [mitochondrion] + 2 H+ [mitochondrion] + phosphate [mitochondrion] + carbamoyl phosphate [mitochondrion] + 83.3935 prot_W0TK04 [cytoplasm] -> ammonium [mitochondrion] + 2 ATP [mitochondrion] + bicarbonate [mitochondrion]
   Genes: CPA2

168. 2 ATP[m]+bicarbonate[m]+ammonium[m]<=>2 ADP[m]+carbamoyl phosphate[m]+phosphate[m], EC 6.3.5.5
   ammonium [mitochondrion] + 2 ATP [mitochondrion] + bicarbonate [mitochondrion] + 270.818 prot_W0TE50 [cytoplasm] -> 2 ADP [mitochondrion] + 2 H+ [mitochondrion] + phosphate [mitochondrion] + carbamoyl phosphate [mitochondrion]
   Genes: URA2

169. 2 ATP[m]+bicarbonate[m]+ammonium[m]<=>2 ADP[m]+carbamoyl phosphate[m]+phosphate[m] (reversible), EC 6.3.5.5
   2 ADP [mitochondrion] + 2 H+ [mitochondrion] + phosphate [mitochondrion] + carbamoyl phosphate [mitochondrion] + 19.9227 prot_W0TE50 [cytoplasm] -> ammonium [mitochondrion] + 2 ATP [mitochondrion] + bicarbonate [mitochondrion]
   Genes: URA2

170. 2 H+[c]+2 S-adenosyl-L-methionine[c] + uroporphyrin III[c] => 2 S-adenosyl-L-homocysteine[c]+sirohydrochlorin[c]
   2 H+ + 2 S-adenosyl-L-methionine + uroporphyrin III + 38.7278 prot_W0T805 -> 2 S-adenosyl-L-homocysteine + sirohydrochlorin  (cytoplasm)
   Genes: MET1

171. S-Adenosyl-L-methionine:2-(3-carboxy-3-aminopropyl)-L-histidine methyltransferase (reversible), EC 2.1.1.98
   2-[3-carboxy-3-(methylammonio)propyl]-L-histidine + H+ + S-adenosyl-L-homocysteine + 41.685 prot_W0TE02 -> 2-(3-amino-3-carboxypropyl)-L-histidine + S-adenosyl-L-methionine  (cytoplasm)
   Genes: DPH5

172. S-Adenosyl-L-methionine:2-(3-carboxy-3-aminopropyl)-L-histidine methyltransferase, EC 2.1.1.98
   2-(3-amino-3-carboxypropyl)-L-histidine + S-adenosyl-L-methionine + 36.0446 prot_W0TE02 -> 2-[3-carboxy-3-(methylammonio)propyl]-L-histidine + H+ + S-adenosyl-L-homocysteine  (cytoplasm)
   Genes: DPH5

173. S-Adenosyl-L-methionine:2-(3-carboxy-3-aminopropyl)-L-histidine methyltransferase, EC 2.1.1.98
   2-[3-carboxy-3-(methylammonio)propyl]-L-histidine + S-adenosyl-L-methionine + 42.242 prot_W0TE02 -> H+ + S-adenosyl-L-homocysteine + peptide 2-[3-carboxy-3-(dimethylammonio)propyl]-L-histidine  (cytoplasm)
   Genes: DPH5

174. S-Adenosyl-L-methionine:2-(3-carboxy-3-aminopropyl)-L-histidine methyltransferase (reversible), EC 2.1.1.98
   H+ + S-adenosyl-L-homocysteine + peptide 2-[3-carboxy-3-(dimethylammonio)propyl]-L-histidine + 41.685 prot_W0TE02 -> 2-[3-carboxy-3-(methylammonio)propyl]-L-histidine + S-adenosyl-L-methionine  (cytoplasm)
   Genes: DPH5

175. 2-Aminobut-2-enoate aminohydrolase (spontaneous), EC 4.4.1.1, 4.4.1.2, 4.4.1.11
   H+ + H2O + 2-aminobut-2-enoate + 26.0024 prot_W0T5D8 -> 2-oxobutanoate + ammonium  (cytoplasm)
   Genes: CYS3

176. 2-Aminobut-2-enoate aminohydrolase (spontaneous) (reversible), EC 4.4.1.1, 4.4.1.2, 4.4.1.11
   2-oxobutanoate + ammonium + 22.8918 prot_W0T5D8 -> H+ + H2O + 2-aminobut-2-enoate  (cytoplasm)
   Genes: CYS3

177. 2-Aminobut-2-enoate aminohydrolase (spontaneous), EC 4.4.1.1, 4.4.1.2, 4.4.1.11
   H+ + H2O + 2-aminobut-2-enoate + 0.370389 prot_W0TGE6 -> 2-oxobutanoate + ammonium  (cytoplasm)
   Genes: KLMA_80406

178. 2-Aminobut-2-enoate aminohydrolase (spontaneous) (reversible), EC 4.4.1.1, 4.4.1.2, 4.4.1.11
   2-oxobutanoate + ammonium + 0.0973345 prot_W0TGE6 -> H+ + H2O + 2-aminobut-2-enoate  (cytoplasm)
   Genes: KLMA_80406

179. 3alpha,7alpha,26-trihydroxy-5beta-cholestane[c]+NAD[c]<=>3alpha,7alpha-dihydroxy-5beta-cholestan-26-al[c]+H+[c]+NADH[c], EC 1.1.1.1
   NAD + 3alpha,7alpha,26-trihydroxy-5beta-cholestane + 0.635135 prot_W0TBC6 -> H+ + NADH + 3alpha,7alpha-dihydroxy-5beta-cholestan-26-al  (cytoplasm)
   Genes: ADH1

180. 3alpha,7alpha,26-trihydroxy-5beta-cholestane[c]+NAD[c]<=>3alpha,7alpha-dihydroxy-5beta-cholestan-26-al[c]+H+[c]+NADH[c] (reversible), EC 1.1.1.1
   H+ + NADH + 3alpha,7alpha-dihydroxy-5beta-cholestan-26-al + 0.596272 prot_W0TBC6 -> NAD + 3alpha,7alpha,26-trihydroxy-5beta-cholestane  (cytoplasm)
   Genes: ADH1

181. 3alpha,7alpha,26-trihydroxy-5beta-cholestane[c]+NAD[c]<=>3alpha,7alpha-dihydroxy-5beta-cholestan-26-al[c]+H+[c]+NADH[c], EC 1.1.1.1
   NAD + 3alpha,7alpha,26-trihydroxy-5beta-cholestane + 0.354564 prot_W0TDP8 -> H+ + NADH + 3alpha,7alpha-dihydroxy-5beta-cholestan-26-al  (cytoplasm)
   Genes: ADH2

182. 3alpha,7alpha,26-trihydroxy-5beta-cholestane[c]+NAD[c]<=>3alpha,7alpha-dihydroxy-5beta-cholestan-26-al[c]+H+[c]+NADH[c] (reversible), EC 1.1.1.1
   H+ + NADH + 3alpha,7alpha-dihydroxy-5beta-cholestan-26-al + 0.320978 prot_W0TDP8 -> NAD + 3alpha,7alpha,26-trihydroxy-5beta-cholestane  (cytoplasm)
   Genes: ADH2

183. 3alpha,7alpha,26-trihydroxy-5beta-cholestane[c]+NAD[c]<=>3alpha,7alpha-dihydroxy-5beta-cholestan-26-al[c]+H+[c]+NADH[c], EC 1.1.1.1
   NAD + 3alpha,7alpha,26-trihydroxy-5beta-cholestane + 0.147039 prot_W0TG45 -> H+ + NADH + 3alpha,7alpha-dihydroxy-5beta-cholestan-26-al  (cytoplasm)
   Genes: ADH3

184. 3alpha,7alpha,26-trihydroxy-5beta-cholestane[c]+NAD[c]<=>3alpha,7alpha-dihydroxy-5beta-cholestan-26-al[c]+H+[c]+NADH[c] (reversible), EC 1.1.1.1
   H+ + NADH + 3alpha,7alpha-dihydroxy-5beta-cholestan-26-al + 0.132681 prot_W0TG45 -> NAD + 3alpha,7alpha,26-trihydroxy-5beta-cholestane  (cytoplasm)
   Genes: ADH3

185. 3alpha,7alpha,26-trihydroxy-5beta-cholestane[c]+NAD[c]<=>3alpha,7alpha-dihydroxy-5beta-cholestan-26-al[c]+H+[c]+NADH[c], EC 1.1.1.1
   NAD + 3alpha,7alpha,26-trihydroxy-5beta-cholestane + 0.0883041 prot_W0T723 -> H+ + NADH + 3alpha,7alpha-dihydroxy-5beta-cholestan-26-al  (cytoplasm)
   Genes: ADH4

186. 3alpha,7alpha,26-trihydroxy-5beta-cholestane[c]+NAD[c]<=>3alpha,7alpha-dihydroxy-5beta-cholestan-26-al[c]+H+[c]+NADH[c] (reversible), EC 1.1.1.1
   H+ + NADH + 3alpha,7alpha-dihydroxy-5beta-cholestan-26-al + 0.0793881 prot_W0T723 -> NAD + 3alpha,7alpha,26-trihydroxy-5beta-cholestane  (cytoplasm)
   Genes: ADH4

187. 3alpha,7alpha,26-trihydroxy-5beta-cholestane[c]+NAD[c]<=>3alpha,7alpha-dihydroxy-5beta-cholestan-26-al[c]+H+[c]+NADH[c], EC 1.1.1.1
   NAD + 3alpha,7alpha,26-trihydroxy-5beta-cholestane + 0.717558 prot_W0T5Y2 -> H+ + NADH + 3alpha,7alpha-dihydroxy-5beta-cholestan-26-al  (cytoplasm)
   Genes: ADH4a

188. 3alpha,7alpha,26-trihydroxy-5beta-cholestane[c]+NAD[c]<=>3alpha,7alpha-dihydroxy-5beta-cholestan-26-al[c]+H+[c]+NADH[c] (reversible), EC 1.1.1.1
   H+ + NADH + 3alpha,7alpha-dihydroxy-5beta-cholestan-26-al + 0.648711 prot_W0T5Y2 -> NAD + 3alpha,7alpha,26-trihydroxy-5beta-cholestane  (cytoplasm)
   Genes: ADH4a

189. 3alpha,7alpha,26-trihydroxy-5beta-cholestane[c]+NAD[c]<=>3alpha,7alpha-dihydroxy-5beta-cholestan-26-al[c]+H+[c]+NADH[c], EC 1.1.1.1
   NAD + 3alpha,7alpha,26-trihydroxy-5beta-cholestane + 0.890743 prot_W0TFU0 -> H+ + NADH + 3alpha,7alpha-dihydroxy-5beta-cholestan-26-al  (cytoplasm)
   Genes: SFA1

190. 3alpha,7alpha,26-trihydroxy-5beta-cholestane[c]+NAD[c]<=>3alpha,7alpha-dihydroxy-5beta-cholestan-26-al[c]+H+[c]+NADH[c] (reversible), EC 1.1.1.1
   H+ + NADH + 3alpha,7alpha-dihydroxy-5beta-cholestan-26-al + 0.815526 prot_W0TFU0 -> NAD + 3alpha,7alpha,26-trihydroxy-5beta-cholestane  (cytoplasm)
   Genes: SFA1

191. 3alpha,7alpha,26-trihydroxy-5beta-cholestane[c]+NAD[c]<=>3alpha,7alpha-dihydroxy-5beta-cholestan-26-al[c]+H+[c]+NADH[c], EC 1.1.1.1
   NAD + 3alpha,7alpha,26-trihydroxy-5beta-cholestane + 0.625814 prot_W0TC93 -> H+ + NADH + 3alpha,7alpha-dihydroxy-5beta-cholestan-26-al  (cytoplasm)
   Genes: adh

192. 3alpha,7alpha,26-trihydroxy-5beta-cholestane[c]+NAD[c]<=>3alpha,7alpha-dihydroxy-5beta-cholestan-26-al[c]+H+[c]+NADH[c] (reversible), EC 1.1.1.1
   H+ + NADH + 3alpha,7alpha-dihydroxy-5beta-cholestan-26-al + 0.575215 prot_W0TC93 -> NAD + 3alpha,7alpha,26-trihydroxy-5beta-cholestane  (cytoplasm)
   Genes: adh

193. amylose[c]+phosphate[c]<=>D-glucose 1-phosphate[c]
   phosphate + amylose + 5.10511 prot_W0T9E2 -> D-glucose 1-phosphate  (cytoplasm)
   Genes: GPH1

194. amylose[c]+phosphate[c]<=>D-glucose 1-phosphate[c] (reversible)
   D-glucose 1-phosphate + 8.41172 prot_W0T9E2 -> phosphate + amylose  (cytoplasm)
   Genes: GPH1

195. butanoate:NAD+ delta2-oxidoreductase, EC 1.3.1.31
   NAD + butanoic acid + 3.23026 prot_W0T3V3 -> H+ + NADH + 2-butenoate  (cytoplasm)
   Genes: KYE1

196. butanoate:NAD+ delta2-oxidoreductase (reversible), EC 1.3.1.31
   H+ + NADH + 2-butenoate + 0.258811 prot_W0T3V3 -> NAD + butanoic acid  (cytoplasm)
   Genes: KYE1

197. butanoate:NAD+ delta2-oxidoreductase, EC 1.3.1.31
   NAD + butanoic acid + 1.14958 prot_W0T7Z3 -> H+ + NADH + 2-butenoate  (cytoplasm)
   Genes: KYE1

198. butanoate:NAD+ delta2-oxidoreductase (reversible), EC 1.3.1.31
   H+ + NADH + 2-butenoate + 0.0705522 prot_W0T7Z3 -> NAD + butanoic acid  (cytoplasm)
   Genes: KYE1

199. crotonoyl-CoA[c]+H2O[c]<=>3-hydroxybutanoyl-CoA[c], EC 4.2.1.17
   H2O + crotonoyl-CoA + 2.03469 prot_W0TJE4 -> 3-hydroxybutanoyl-CoA  (cytoplasm)
   Genes: FOX2

200. crotonoyl-CoA[c]+H2O[c]<=>3-hydroxybutanoyl-CoA[c] (reversible), EC 4.2.1.17
   3-hydroxybutanoyl-CoA + 2.56998 prot_W0TJE4 -> H2O + crotonoyl-CoA  (cytoplasm)
   Genes: FOX2

201. Dolichyl-diphosphooligosaccharide:protein-L-asparagine oligopolysaccharidotransferase, EC 2.4.1.119
   protein asparagine + dolichyl diphosphooligosaccharide + 0.193927 prot_W0TEL3 -> H+ + dolichyl diphosphate + glycoprotein with the oligosaccharide chain attached by N-glycosyl linkage to protein L-asparagine  (cytoplasm)
   Genes: KLMA_50597

202. Dolichyl-diphosphooligosaccharide:protein-L-asparagine oligopolysaccharidotransferase (reversible), EC 2.4.1.119
   H+ + dolichyl diphosphate + glycoprotein with the oligosaccharide chain attached by N-glycosyl linkage to protein L-asparagine + 0.0109718 prot_W0TEL3 -> protein asparagine + dolichyl diphosphooligosaccharide  (cytoplasm)
   Genes: KLMA_50597

203. Dolichyl-diphosphooligosaccharide:protein-L-asparagine oligopolysaccharidotransferase, EC 2.4.1.119
   protein asparagine + dolichyl diphosphooligosaccharide + 2.40545 prot_W0T4N6 -> H+ + dolichyl diphosphate + glycoprotein with the oligosaccharide chain attached by N-glycosyl linkage to protein L-asparagine  (cytoplasm)
   Genes: OST1

204. Dolichyl-diphosphooligosaccharide:protein-L-asparagine oligopolysaccharidotransferase (reversible), EC 2.4.1.119
   H+ + dolichyl diphosphate + glycoprotein with the oligosaccharide chain attached by N-glycosyl linkage to protein L-asparagine + 1.54171 prot_W0T4N6 -> protein asparagine + dolichyl diphosphooligosaccharide  (cytoplasm)
   Genes: OST1

205. Dolichyl-diphosphooligosaccharide:protein-L-asparagine oligopolysaccharidotransferase, EC 2.4.1.119
   protein asparagine + dolichyl diphosphooligosaccharide + 0.641154 prot_W0TGP4 -> H+ + dolichyl diphosphate + glycoprotein with the oligosaccharide chain attached by N-glycosyl linkage to protein L-asparagine  (cytoplasm)
   Genes: OST2

206. Dolichyl-diphosphooligosaccharide:protein-L-asparagine oligopolysaccharidotransferase (reversible), EC 2.4.1.119
   H+ + dolichyl diphosphate + glycoprotein with the oligosaccharide chain attached by N-glycosyl linkage to protein L-asparagine + 417.663 prot_W0TGP4 -> protein asparagine + dolichyl diphosphooligosaccharide  (cytoplasm)
   Genes: OST2

207. Dolichyl-diphosphooligosaccharide:protein-L-asparagine oligopolysaccharidotransferase, EC 2.4.1.119
   protein asparagine + dolichyl diphosphooligosaccharide + 1.77463 prot_W0TGM5 -> H+ + dolichyl diphosphate + glycoprotein with the oligosaccharide chain attached by N-glycosyl linkage to protein L-asparagine  (cytoplasm)
   Genes: OST3

208. Dolichyl-diphosphooligosaccharide:protein-L-asparagine oligopolysaccharidotransferase (reversible), EC 2.4.1.119
   H+ + dolichyl diphosphate + glycoprotein with the oligosaccharide chain attached by N-glycosyl linkage to protein L-asparagine + 0.102701 prot_W0TGM5 -> protein asparagine + dolichyl diphosphooligosaccharide  (cytoplasm)
   Genes: OST3

209. Dolichyl-diphosphooligosaccharide:protein-L-asparagine oligopolysaccharidotransferase, EC 2.4.1.119
   protein asparagine + dolichyl diphosphooligosaccharide + 1.76193 prot_W0TCS6 -> H+ + dolichyl diphosphate + glycoprotein with the oligosaccharide chain attached by N-glycosyl linkage to protein L-asparagine  (cytoplasm)
   Genes: OST6

210. Dolichyl-diphosphooligosaccharide:protein-L-asparagine oligopolysaccharidotransferase (reversible), EC 2.4.1.119
   H+ + dolichyl diphosphate + glycoprotein with the oligosaccharide chain attached by N-glycosyl linkage to protein L-asparagine + 1.16401 prot_W0TCS6 -> protein asparagine + dolichyl diphosphooligosaccharide  (cytoplasm)
   Genes: OST6

211. Dolichyl-diphosphooligosaccharide:protein-L-asparagine oligopolysaccharidotransferase, EC 2.4.1.119
   protein asparagine + dolichyl diphosphooligosaccharide + 4.01633 prot_W0T9E3 -> H+ + dolichyl diphosphate + glycoprotein with the oligosaccharide chain attached by N-glycosyl linkage to protein L-asparagine  (cytoplasm)
   Genes: STT3

212. Dolichyl-diphosphooligosaccharide:protein-L-asparagine oligopolysaccharidotransferase (reversible), EC 2.4.1.119
   H+ + dolichyl diphosphate + glycoprotein with the oligosaccharide chain attached by N-glycosyl linkage to protein L-asparagine + 3.7866 prot_W0T9E3 -> protein asparagine + dolichyl diphosphooligosaccharide  (cytoplasm)
   Genes: STT3

213. Dolichyl-diphosphooligosaccharide:protein-L-asparagine oligopolysaccharidotransferase, EC 2.4.1.119
   protein asparagine + dolichyl diphosphooligosaccharide + 2.27771 prot_W0TG08 -> H+ + dolichyl diphosphate + glycoprotein with the oligosaccharide chain attached by N-glycosyl linkage to protein L-asparagine  (cytoplasm)
   Genes: WBP1

214. Dolichyl-diphosphooligosaccharide:protein-L-asparagine oligopolysaccharidotransferase (reversible), EC 2.4.1.119
   H+ + dolichyl diphosphate + glycoprotein with the oligosaccharide chain attached by N-glycosyl linkage to protein L-asparagine + 6.75603 prot_W0TG08 -> protein asparagine + dolichyl diphosphooligosaccharide  (cytoplasm)
   Genes: WBP1

215. fatty-acid--CoA ligase (octanoate)
   ATP + CoA + octanoate + 5.05145 prot_W0T8L9 -> AMP + diphosphate + octanoyl-CoA  (cytoplasm)
   Genes: FAA1

216. fatty-acid--CoA ligase (octanoate) (reversible)
   AMP + diphosphate + octanoyl-CoA + 5.87423 prot_W0T8L9 -> ATP + CoA + octanoate  (cytoplasm)
   Genes: FAA1

217. fatty-acid--CoA ligase (octanoate)
   ATP + CoA + octanoate + 27.4531 prot_W0TFK1 -> AMP + diphosphate + octanoyl-CoA  (cytoplasm)
   Genes: FAA2

218. fatty-acid--CoA ligase (octanoate) (reversible)
   AMP + diphosphate + octanoyl-CoA + 33.9769 prot_W0TFK1 -> ATP + CoA + octanoate  (cytoplasm)
   Genes: FAA2

219. peroxisomal acyl-CoA thioesterase
   H2O + octanoyl-CoA + 134.693 prot_W0TCM8 -> CoA + H+ + octanoate  (cytoplasm)
   Genes: TES1

220. Fe2+:NAD+ oxidoreductase;, EC 1.16.1.7
   H+ + 2 iron + NAD + 12.3967 prot_W0TE86 -> NADH + 2 Fe3+  (cytoplasm)
   Genes: CFL1

221. Fe2+:NAD+ oxidoreductase; (reversible), EC 1.16.1.7
   NADH + 2 Fe3+ + 8.8824 prot_W0TE86 -> H+ + 2 iron + NAD  (cytoplasm)
   Genes: CFL1

222. Fe2+:NAD+ oxidoreductase;, EC 1.16.1.7
   H+ + 2 iron + NAD + 2.91354 prot_W0TGA3 -> NADH + 2 Fe3+  (cytoplasm)
   Genes: FRE1

223. Fe2+:NAD+ oxidoreductase; (reversible), EC 1.16.1.7
   NADH + 2 Fe3+ + 2.94769 prot_W0TGA3 -> H+ + 2 iron + NAD  (cytoplasm)
   Genes: FRE1

224. Fe2+:NAD+ oxidoreductase;, EC 1.16.1.7
   H+ + 2 iron + NAD + 4.82282 prot_W0TEY1 -> NADH + 2 Fe3+  (cytoplasm)
   Genes: FRE3

225. Fe2+:NAD+ oxidoreductase; (reversible), EC 1.16.1.7
   NADH + 2 Fe3+ + 0.766778 prot_W0TEY1 -> H+ + 2 iron + NAD  (cytoplasm)
   Genes: FRE3

226. Fe2+:NAD+ oxidoreductase;, EC 1.16.1.7
   H+ + 2 iron + NAD + 3.56078 prot_W0TJK0 -> NADH + 2 Fe3+  (cytoplasm)
   Genes: FRE3

227. Fe2+:NAD+ oxidoreductase; (reversible), EC 1.16.1.7
   NADH + 2 Fe3+ + 1.88811 prot_W0TJK0 -> H+ + 2 iron + NAD  (cytoplasm)
   Genes: FRE3

228. Fe2+:NAD+ oxidoreductase;, EC 1.16.1.7
   H+ + 2 iron + NAD + 2.51425 prot_W0T6P2 -> NADH + 2 Fe3+  (cytoplasm)
   Genes: FRE4

229. Fe2+:NAD+ oxidoreductase; (reversible), EC 1.16.1.7
   NADH + 2 Fe3+ + 0.45772 prot_W0T6P2 -> H+ + 2 iron + NAD  (cytoplasm)
   Genes: FRE4

230. Fe2+:NAD+ oxidoreductase;, EC 1.16.1.7
   H+ + 2 iron + NAD + 10.4289 prot_W0TEZ1 -> NADH + 2 Fe3+  (cytoplasm)
   Genes: FRE8

231. Fe2+:NAD+ oxidoreductase; (reversible), EC 1.16.1.7
   NADH + 2 Fe3+ + 4.14736 prot_W0TEZ1 -> H+ + 2 iron + NAD  (cytoplasm)
   Genes: FRE8

232. ferrocytochrome-c:hydrogen-peroxide oxidoreductase, EC 1.11.1.5
   2 ferrocytochrome c [mitochondrion] + 2 H+ [mitochondrion] + hydrogen peroxide [mitochondrion] + 1.79887 prot_W0TFP1 [cytoplasm] -> 2 ferricytochrome c [mitochondrion] + 2 H2O [mitochondrion]
   Genes: CCP1

233. ferrocytochrome-c:hydrogen-peroxide oxidoreductase (reversible), EC 1.11.1.5
   2 ferricytochrome c [mitochondrion] + 2 H2O [mitochondrion] + 1.79887 prot_W0TFP1 [cytoplasm] -> 2 ferrocytochrome c [mitochondrion] + 2 H+ [mitochondrion] + hydrogen peroxide [mitochondrion]
   Genes: CCP1

234. G00140[c]+phosphatidylethanolamine[c]<=>diglyceride[c]+G00141[c]
   phosphatidylethanolamine + G00140 + 30.824 prot_W0T7J7 -> diglyceride + G00141  (cytoplasm)
   Genes: GPI13

235. G00140[c]+phosphatidylethanolamine[c]<=>diglyceride[c]+G00141[c] (reversible)
   diglyceride + G00141 + 17.1724 prot_W0T7J7 -> phosphatidylethanolamine + G00140  (cytoplasm)
   Genes: GPI13

236. glutathione:NAD+ oxidoreductase, EC 1.8.1.7
   2 glutathione [mitochondrion] + NAD [mitochondrion] + 3.47047 prot_W0T8K0 [cytoplasm] -> glutathione disulfide [mitochondrion] + H+ [mitochondrion] + NADH [mitochondrion]
   Genes: GLR1

237. glutathione:NAD+ oxidoreductase (reversible), EC 1.8.1.7
   glutathione disulfide [mitochondrion] + H+ [mitochondrion] + NADH [mitochondrion] + 1.2977 prot_W0T8K0 [cytoplasm] -> 2 glutathione [mitochondrion] + NAD [mitochondrion]
   Genes: GLR1

238. homocitrate[c]<=>homoisocitrate[c]
   homocitrate + 7.2872 prot_W0T899 -> homoisocitrate  (cytoplasm)
   Genes: LYS4

239. homocitrate[c]<=>homoisocitrate[c] (reversible)
   homoisocitrate + 8.67744 prot_W0T899 -> homocitrate  (cytoplasm)
   Genes: LYS4

240. L-Tryptophan:phenylpyruvate aminotransferase, EC 2.6.1.28
   keto-phenylpyruvate + L-tryptophan + 0.777217 prot_W0THV6 -> indole-3-pyruvate + L-phenylalanine  (cytoplasm)
   Genes: ARO9

241. L-Tryptophan:phenylpyruvate aminotransferase (reversible), EC 2.6.1.28
   indole-3-pyruvate + L-phenylalanine + 1.38377 prot_W0THV6 -> keto-phenylpyruvate + L-tryptophan  (cytoplasm)
   Genes: ARO9

242. NAD[c]+xylitol[c]<=>D-xylose[c]+H+[c]+NADH[c]
   NAD + xylitol + 4.07743 prot_W0T4K1 -> D-xylose + H+ + NADH  (cytoplasm)
   Genes: XYL1

243. NAD[c]+xylitol[c]<=>D-xylose[c]+H+[c]+NADH[c] (reversible)
   D-xylose + H+ + NADH + 9.60753 prot_W0T4K1 -> NAD + xylitol  (cytoplasm)
   Genes: XYL1

244. UDP-glucose:D-glucose-6-phosphate 1-alpha-D-glucosyltransferase, EC 2.4.1.15
   D-glucose 6-phosphate + UDP-D-glucose + 0.989615 prot_W0THS9 -> alpha,alpha-trehalose 6-phosphate + 3 H+ + UDP  (cytoplasm)
   Genes: TPS1

245. UDP-glucose:D-glucose-6-phosphate 1-alpha-D-glucosyltransferase (reversible), EC 2.4.1.15
   alpha,alpha-trehalose 6-phosphate + 3 H+ + UDP + 0.95711 prot_W0THS9 -> D-glucose 6-phosphate + UDP-D-glucose  (cytoplasm)
   Genes: TPS1